One subsystem of Lactobacillus rhamnosus strain HCT70 (Tjmoutinho/Lactobacillus), a genome-scale metabolic model of Lacticaseibacillus rhamnosus: 7 reactions and 5 genes.
The model file names no subsystems; reactions are grouped by the subsystem or pathway that their identifiers have in BiGG, VMH, KEGG or MetaCyc, so a group may be only a fragment of its pathway.

1. UDP-N-acetylmuramoyl-L-alanyl-D-glutamate:L-lysine gamma-ligase (ADP-forming), EC 6.3.2.7
   ATP + L-Lysine + UDP-N-acetylmuramoyl-L-alanyl-D-glutamate <=> ADP + Phosphate + H+ + UDP-N-acetylmuramoyl-L-alanyl-D-glutamyl-L-lysine  (cytosol)
   Genes: 47715_._207_._peg_._2923

2. Undecaprenyl-diphosphate phosphohydrolase, EC 3.6.1.27
   H2O + Bactoprenyl diphosphate => Phosphate + 2 H+ + Undecaprenylphosphate  (cytosol)
   Genes: 47715_._207_._peg_._2168

3. UDPMurAc(oyl-L-Ala-D-gamma-Glu-L-Lys-D-Ala-D-Ala):undecaprenyl-phosphate phospho-N-acetylmuramoyl-pentapeptide-transferase, EC 2.7.8.13
   Undecaprenylphosphate + UDPMurAc(oyl-L-Ala-D-gamma-Glu-L-Lys-D-Ala-D-Ala) <=> UMP + MurAc(oyl-L-Ala-D-gamma-Glu-L-Lys-D-Ala-D-Ala)-diphospho- undecaprenol  (cytosol)
   Genes: 47715_._207_._peg_._494

4. UDP-N-acetylmuramoyl-L-alanyl-gamma-D-glutamyl-meso-2,6-diaminopimeloyl-D-alanyl-D-alanine:undecaprenyl-phosphate phospho-N-acetylmuramoyl-pentapeptide-transferase, EC 2.7.8.13
   Undecaprenylphosphate + UDP-N-acetylmuramoyl-L-alanyl-D-glutamyl-6-carboxy-L-lysyl-D-alanyl- D-alanine <=> UMP + Undecaprenyl-diphospho-N-acetylmuramoyl-L-alanyl-D-glutamyl-meso-2-6-diaminopimeloyl-D-alanyl-D-alanine  (cytosol)
   Genes: 47715_._207_._peg_._494

5. UDP-N-acetyl-D-glucosamine:undecaprenyl-diphospho-N-acetylmuramoyl-L-alanyl-gamma-D-glutamyl-meso-2,6-diaminopimeloyl-D-alanyl-D-alanine 4-beta-N-acetylglucosaminlytransferase, EC 2.4.1.227
   UDP-N-acetylglucosamine + Undecaprenyl-diphospho-N-acetylmuramoyl-L-alanyl-D-glutamyl-meso-2-6-diaminopimeloyl-D-alanyl-D-alanine <=> UDP + Undecaprenyl-diphospho-N-acetylmuramoyl--N-acetylglucosamine-L-ala-D-glu-meso-2-6-diaminopimeloyl-D-ala-D-ala  (cytosol)
   Genes: 47715_._207_._peg_._492

6. UDP-N-acetyl-D-glucosamine:N-acetyl-alpha-D-muramyl(oyl-L-Ala-gamma-D-Glu-L-Lys-D-Ala-D-Ala)-diphosphoundecaprenol 4-beta-N-acetylglucosaminlytransferase, EC 2.4.1.227
   UDP-N-acetylglucosamine + MurAc(oyl-L-Ala-D-gamma-Glu-L-Lys-D-Ala-D-Ala)-diphospho- undecaprenol <=> UDP + Undecaprenyl-diphospho-N-acetylmuramoyl-(N-acetylglucosamine)-L-alanyl-gamma-D-glutamyl-L-lysyl-D-alanyl-D-alanine  (cytosol)
   Genes: 47715_._207_._peg_._492

7. Undecaprenyl-diphospho-N-acetylmuramoyl-(N-acetylglucosamine)-L-alanyl-gamma-D-glutamyl-L-lysyl-D-alanyl-D-alanine:ammonia ligase (ADP-forming), EC 6.3.5.-
   ATP + NH3 + Undecaprenyl-diphospho-N-acetylmuramoyl-(N-acetylglucosamine)-L-alanyl-gamma-D-glutamyl-L-lysyl-D-alanyl-D-alanine => ADP + Phosphate + H+ + Undecaprenyl-diphospho-N-acetylmuramoyl-(N-acetylglucosamine)-L-alanyl-D-isoglutaminyl-L-lysyl-D-alanyl-D-alanine  (cytosol)
   Genes: 47715_._207_._peg_._1495

Genes: 47715_._207_._peg_._492, 47715_._207_._peg_._494, 47715_._207_._peg_._2923, 47715_._207_._peg_._1495, 47715_._207_._peg_._2168

Subsystem: Peptidoglycan biosynthesis